Listeria_monocytogenes_SLCC_2540 (opencobra/cobratoolbox): Pentose and glucuronate interconversions
Organism: Listeria monocytogenes
4 reactions and 9 genes.

reaction | equation | compartment | EC | gene rule | PMID
ABTOXy: L-arabinitol:NADP oxidoreductase | L-arabinitol + NADP+ ⇌ L-arabinose + H+ + NADPH | cytosol | - | 879089.6.peg.822 or 879089.6.peg.2344 | -
LCARRy: Lacaldehyde reductase (R-propane-1,2-diol forming), NADPH | H+ + (R)-lactaldehyde + NADPH ⇌ (R)-propane-1,2-diol + NADP+ | cytosol | - | 879089.6.peg.1150 | -
RB5PE: L-ribulose-5-phosphate 3-epimerase | L-Ribulose 5-phosphate ⇌ L-Xylulose 5-phosphate | cytosol | - | 879089.6.peg.1900 or 879089.6.peg.2702 or 879089.6.peg.2704 or 879089.6.peg.504 or 879089.6.peg.510 | -
RMK2: Rhamnulokinase | ATP + L-xylulose ⇌ ADP + H+ + L-Xylulose 1-phosphate | cytosol | - | 879089.6.peg.2901 | -

Genes: 879089.6.peg.822, 879089.6.peg.2344, 879089.6.peg.1150, 879089.6.peg.1900, 879089.6.peg.2702, 879089.6.peg.2704, 879089.6.peg.504, 879089.6.peg.510, 879089.6.peg.2901